Triacylglycerol Degradation TG(20:1(11Z)/22:0/18:2(9Z,12Z)) (SMP0013741, PW014605)

Organism: Arabidopsis thaliana
Category: Metabolite Pathway / Metabolic

Description:
In higher plants, the primary seed storage reserve is triacylglycerol rather than carbohydrates. Thus, triacylglycerol degradation is an important pathway from which plants obtain energy for growth. First, triacylglycerol lipase, an enzyme localized to the oil body (storage vacuole) membrane, catalyzes the conversion of a triglyceride into a 1,2-diglyceride. Second, the predicted enzyme diglyceride lipase (coloured orange in the image) is theorized to catalyze the conversion of a 1,2-diglyceride iinto a 2-acylglycerol. Third, a 2-acylglycerol is spontaneously converted into a 1-monoglyceride. Fourth, acylhydrolase catalyzes the conversion of a 1-monoglyceride into glycerol. Fifth, glycerol kinase catalyzes the conversion of glycerol into glycerol 3-phosphate. Sixth, glycerol-3-phosphate dehydrogenase (coloured dark green in the image), localized to the mitochondrial inner membrane, catalyzes the conversion of glycerol 3-phosphate into glycerone phosphate.

Steps:
1. Water + TG(20:1(11Z)/22:0/18:2(9Z,12Z)) => DG(20:1(11Z)/22:0/0:0) + Linoleic acid + Hydrogen Ion; catalysed by triacylglycerol lipase (SDP1); EC 3.1.1.3
2. DG(20:1(11Z)/22:0/0:0) + Water => MG(0:0/22:0/0:0) + Hydrogen Ion + 11Z-Eicosenoic acid; catalysed by diglyceride lipase (?); EC 3.1.1.34/3.1.1.79
3. MG(0:0/22:0/0:0) => MG(22:0/0:0/0:0); spontaneous
4. Water + MG(22:0/0:0/0:0) => Glycerol + Hydrogen Ion + Behenic acid; catalysed by acylhydrolase (DSEL); EC 3.1.1.23
5. Glycerol + Adenosine triphosphate <=> Adenosine diphosphate + Hydrogen Ion + Glycerol 3-phosphate; catalysed by glycerol kinase (NHO1); EC 2.7.1.30
6. Transport: Glycerol 3-phosphate [Cytosol] => Glycerol 3-phosphate [Mitochondrial Inner Membrane]; transporter: glycerol 3-phosphate transporter (?)
7. Glycerol 3-phosphate + an electron-transfer quinone => Glycerone phosphate + electron-transfer quinol; catalysed by glycerol-3-phosphate dehydrogenase (SDP6); EC 1.1.5.3

Linked pathways:
diacylglycerol and triacylglycerol biosynthesis via TG(20:1(11Z)/22:0/18:2(9Z,12Z))

Proteins:
glycerol kinase (NHO1, Q9M8L4); acylhydrolase (DSEL, O49523); glycerol 3-phosphate transporter (?, Z0Z000); glycerol-3-phosphate dehydrogenase (SDP6, Q9SS48); diglyceride lipase (?, Z0Z000); triacylglycerol lipase (SDP1, Q9LZA6)

Metabolites:
11Z-Eicosenoic acid; Adenosine diphosphate; Adenosine triphosphate; Behenic acid; DG(20:1(11Z)/22:0/0:0); Glycerol; Glycerol 3-phosphate; Glycerone phosphate; Hydrogen Ion; Linoleic acid; MG(0:0/22:0/0:0); MG(22:0/0:0/0:0); TG(20:1(11Z)/22:0/18:2(9Z,12Z)); Water; an electron-transfer quinone; electron-transfer quinol

References:
PMID 22303259, PMID 21477884, PMID 14756771, PMID 12586344, PMID 11130712, PMID 27862469, PMID 11130713